Path2Models BMID000000140208: Ethylbenzene degradation
Organism: Yersinia pseudotuberculosis serotype O:3 (strain YPIII)
1 reaction and 2 genes.
The model assigns no subsystems; reactions are grouped by the KEGG pathway of their KEGG reaction, so a group may be only a fragment of its pathway. Arrows are two-way because the pipeline did not curate directions.

- CoA + 3-oxo-3-phenylpropionyl-CoA <-> acetyl-CoA(4-) + benzoyl-CoA in the intracellular. R05506 (EC 2.3.1.-, 2.3.1.16), encoded by YPK_1508 or YPK_3934.